Protein Degradation in an organism or community that the file does not name
Subsystem of 2016_04_11_model (PriceLab/metnetsViz), a genome-scale metabolic model of an organism or community that the file does not name. It holds 19 reactions and 2 genes.

- H+ + H2O + met-L-ala-L <=> L-Methionine + L-Alanine in the cytosol. aminopeptidase, encoded by mmp1204 or mmp1444.
- H2O + ala-L-Thr-L <=> L-Alanine + L-Threonine in the cytosol. aminopeptidase, encoded by mmp1204 or mmp1444.
- H2O + ala-L-glu-L <=> L-Alanine + L-Glutamate in the cytosol. aminopeptidase, encoded by mmp1204 or mmp1444.
- H2O + gly-glu-L <=> Glycine + L-Glutamate in the cytosol. aminopeptidase, encoded by mmp1204 or mmp1444.
- H2O + gly-asp-L <=> L-Aspartate + Glycine in the cytosol. aminopeptidase (EC 3.4.13.18), encoded by mmp1204 or mmp1444.
- H2O + Gly-Cys <=> Glycine + L-Cysteine in the cytosol. Gly-Cys aminopeptidase (EC 3.4.11.2), encoded by mmp1204 or mmp1444.
- H2O + gly-asn-L <=> Glycine + L-Asparagine in the cytosol. aminopeptidase, encoded by mmp1204 or mmp1444.
- H2O + Gly-Leu <=> Glycine + L-Leucine in the cytosol. Gly-Leu aminopeptidase (EC 3.4.11.2), encoded by mmp1204 or mmp1444.
- H2O + L-alanylglycine <=> L-Alanine + Glycine in the cytosol. aminopeptidase (EC 3.4.13.18), encoded by mmp1204 or mmp1444.
- H2O + Cys-Gly <=> Glycine + L-Cysteine in the cytosol. membrane alanyl aminopeptidase (EC 3.4.11.2, 3.4.11.1, 3.4.11.23, 3.4.13.3), encoded by mmp1204 or mmp1444.
- H2O + Gly-Gln <=> Glycine + L-Glutamine in the cytosol. aminopeptidase (EC 3.4.13.18), encoded by mmp1204 or mmp1444.
- H2O + Gly-Phe <=> Glycine + L-Phenylalanine in the cytosol. Gly-Phe aminopeptidase (EC 3.4.11.2), encoded by mmp1204 or mmp1444.
- H2O + Gly-Tyr <=> Glycine + L-Tyrosine in the cytosol. Gly-Try aminopeptidase (EC 3.4.11.2), encoded by mmp1204 or mmp1444.
- H2O + Gly-Met <=> L-Methionine + Glycine in the cytosol. aminopeptidase (EC 3.4.13.18), encoded by mmp1204 or mmp1444.
- H2O + Ala-Gln <=> L-Alanine + L-Glutamine in the cytosol. aminopeptidase (EC 3.4.13.18), encoded by mmp1204 or mmp1444.
- H2O + ala-L-asp-L <=> L-Alanine + L-Aspartate in the cytosol. aminopeptidase (EC 3.4.13.18), encoded by mmp1204 or mmp1444.
- H2O + Ala-His <=> L-Alanine + L-Histidine in the cytosol. aminopeptidase (EC 3.4.13.18), encoded by mmp1204 or mmp1444.
- H2O + gly-pro-L => H+ + Glycine + L-Proline in the cytosol. aminopeptidase, encoded by mmp1204 or mmp1444.
- H2O + Ala-Leu => L-Alanine + L-Leucine in the cytosol. aminopeptidase (EC 3.4.13.18), encoded by mmp1204 or mmp1444.